De Novo Triacylglycerol Biosynthesis TG(8:0/13:0/i-16:0) (SMP0106385, PW107426)

Organism: Rattus norvegicus
Category: Metabolic

Summary:
A triglyceride (TG, triacylglycerol, TAG, or triacylglyceride) is an ester derived from glycerol and three fatty acids. Triglycerides are the main constituents of body fat in humans and other animals, as well as vegetable fat. They are also present in the blood to enable the bidirectional transference of adipose fat and blood glucose from the liver, and are a major component of human skin oils (Wikipedia). De novo biosynthesis of triglycerides is also known as the phosphatidic acid pathway, and it is mainly associated with the liver and adipose tissue. All membrane-localized enzymes are coloured dark green in the image. First, dihydroxyacetone phosphate (or glycerone phosphate) from glycolysis is used by the cytosolic enzyme glycerol-3-phosphate dehydrogenase [NAD(+)] to synthesize sn-glycerol 3-phosphate. Second, the mitochondrial outer membrane enzyme glycerol-3-phosphate acyltransferase esterifies an acyl-group to the sn-1 position of sn-glycerol 3-phosphate to form 1-acyl-sn-glycerol 3-phosphate (lysophosphatidic acid or LPA). The next three steps are localized to the endoplasmic reticulum membrane. The enzyme 1-acyl-sn-glycerol-3-phosphate acyltransferase converts LPA into phosphatidic acid (1,2-diacyl-sn-glycerol 3-phosphate) by esterifying an acyl-group to the sn-2 position of the glycerol backbone. Next, magnesium-dependent phosphatidate phosphatase catalyzes the conversion of phosphatidic acid into diacylglycerol. Last, the enzyme diacylglycerol O-acyltransferase synthesizes triacylglycerol from diacylglycerol and a fatty acyl-CoA.

Steps:
1. NADH + Dihydroxyacetone phosphate + Hydrogen Ion => NAD + Glycerol 3-phosphate; catalysed by Glycerol-3-phosphate dehydrogenase [NAD(+)], cytoplasmic (Gpd1l)
2. Octanoyl-CoA + Glycerol 3-phosphate => Coenzyme A + LPA(8:0/0:0); catalysed by Glycerol-3-phosphate acyltransferase 2, mitochondrial (Gpat2)
3. Transport: LPA(8:0/0:0) [Mitochondrial Outer Membrane] => LPA(8:0/0:0) [Endoplasmic Reticulum Membrane]
4. LPA(8:0/0:0) + Tridecanoyl-CoA => Coenzyme A + PA(8:0/13:0); catalysed by 1-acylglycerol-3-phosphate O-acyltransferase 1
5. Water + PA(8:0/13:0) => DG(8:0/13:0/0:0) + Phosphate; catalysed by Lipin 2
6. DG(8:0/13:0/0:0) + Isohexadecanoyl-CoA => Coenzyme A + TG(8:0/13:0/i-16:0); catalysed by Diacylglycerol O-acyltransferase (Dgat1)

Linked pathways:
Glycolysis via Dihydroxyacetone phosphate

Proteins:
Glycerol-3-phosphate dehydrogenase [NAD(+)] (Gpd1l, D3ZAP9); Glycerol-3-phosphate acyltransferase 2, mitochondrial (Gpat2, D3ZI76); 1-acylglycerol-3-phosphate O-acyltransferase 1; Lipin 2; Diacylglycerol O-acyltransferase 1 (Dgat1, Q9ERM3)

Metabolites:
Coenzyme A; DG(8:0/13:0/0:0); Dihydroxyacetone phosphate; Glycerol 3-phosphate; Hydrogen Ion; Isohexadecanoyl-CoA; LPA(8:0/0:0); NAD; NADH; Octanoyl-CoA; PA(8:0/13:0); Phosphate; TG(8:0/13:0/i-16:0); Tridecanoyl-CoA; Water